322505.0 (lanl/friendlyNets): Terpenoid backbone biosynthesis
Organism: Sharpea azabuensis
11 reactions and 6 genes.
The model file names no subsystems; reactions are grouped by the subsystem or pathway that their identifiers have in BiGG, VMH, KEGG or MetaCyc, so a group may be only a fragment of its pathway.

1. 1-Deoxy-D-xylulose-5-phosphate isomeroreductase (rxn03958_c0), EC 1.1.1.267
   2-C-methyl-D-erythritol4-phosphate + NADP <=> 1-deoxy-D-xylulose5-phosphate + NADPH + H+  (cytosol)
   Genes: SFD43116.1

2. CTP: 2-C-Methyl-D-erythritol 4-phosphate cytidylyltransferase (rxn03907_c0), EC 2.7.7.60
   CTP + 2-C-methyl-D-erythritol4-phosphate => PPi + 4--cytidine5-diphospho-2-C-methyl-D-erythritol  (cytosol)
   Genes: SFE09067.1

3. ATP:4-(Cytidine 5'-diphospho)-2-C-methyl-D-erythritol 2-phosphotransferase (rxn03908_c0), EC 2.7.1.148
   4--cytidine5-diphospho-2-C-methyl-D-erythritol + ATP => ADP + H+ + 2-phospho-4--cytidine5-diphospho-2-C-methyl-D-erythritol  (cytosol)
   Genes: SFD85950.1

4. 2-Phospho-4-(cytidine 5'-diphospho)-2-C-methyl-D-erythritol CMP-lyase (cyclizing) (rxn03910_c0), EC 4.6.1.12
   2-phospho-4--cytidine5-diphospho-2-C-methyl-D-erythritol <=> 2-C-methyl-D-erythritol2-4-cyclodiphosphate + CMP  (cytosol)
   Genes: SFE40598.1

5. (E)-4-hydroxy-3-methylbut-2-en-1-yl-diphosphate:oxidized ferredoxinoxidoreductase (hydrating) (rxn14070_c0), EC 1.17.7.1
   2 H+ + 2-C-methyl-D-erythritol2-4-cyclodiphosphate + 2 Reducedferredoxin => H2O + 1-Hydroxy-2-methyl-2-butenyl 4-diphosphate + 2 Oxidizedferredoxin  (cytosol)

6. 1-hydroxy-2-methyl-2-(E)-butenyl 4-diphosphate reductase (dmpp) (rxn08352_c0), EC 1.17.1.2
   1-Hydroxy-2-methyl-2-butenyl 4-diphosphate + NADH + H+ => DMAPP + H2O + NAD  (cytosol)
   Genes: SFE04434.1

7. Dimethylallyl-diphosphate:isopentenyl-diphosphate (rxn01213_c0), EC 2.5.1.1
   Isopentenyldiphosphate + DMAPP => PPi + H+ + Geranyldiphosphate  (cytosol)

8. Geranyl-diphosphate:isopentenyl-diphosphate geranyltrans-transferase (rxn01466_c0), EC 2.5.1.10
   Geranyldiphosphate + Isopentenyldiphosphate => PPi + H+ + Farnesyldiphosphate  (cytosol)
   Genes: SFD44200.1

9. (2E,6E)-farnesyl-diphosphate:isopentenyl-diphosphate farnesyltranstransferase (adding 4 isopentenyl units) (rxn16108_c0), EC 2.5.1.30
   4 Isopentenyldiphosphate + Farnesyldiphosphate => 4 PPi + 4 H+ + all-trans-Heptaprenyl diphosphate  (cytosol)

10. isopentenyl-diphosphate:NAD(P)+ oxidoreductase (rxn04113_c0), EC 1.17.1.2
   NADPH + H+ + 1-Hydroxy-2-methyl-2-butenyl 4-diphosphate => H2O + NADP + Isopentenyldiphosphate  (cytosol)
   Genes: SFE04434.1

11. (2E,6E)-farnesyl-diphosphate:isopentenyl-diphosphate cistransferase (adding 8 isopentenyl units) (rxn04308_c0), EC 2.5.1.31
   7 Isopentenyldiphosphate + trans,trans,cis-Geranylgeranyl diphosphate => 7 PPi + 7 H+ + Bactoprenyl diphosphate  (cytosol)

Genes: SFD43116.1, SFE40598.1, SFD85950.1, SFE04434.1, SFE09067.1, SFD44200.1